# Cardiolipin Biosynthesis CL(a-13:0/i-19:0/i-21:0/i-16:0) (SMP0047792, PW048698)

Organism: Homo sapiens
Category: Disease

## Summary
Cardiolipin (CL) is an important component of the inner mitochondrial membrane where it constitutes about 20% of the total lipid composition. It is essential for the optimal function of numerous enzymes that are involved in mitochondrial energy metabolism. (Wikipedia) Cardiolipin biosynthesis occurs mainly in the mitochondria, but there also exists an alternative synthesis route for CDP-diacylglycerol that takes place in the endoplasmic reticulum. This second route may supplement this pathway. All membrane-localized enzymes are coloured dark green in the image. First, dihydroxyacetone phosphate (or glycerone phosphate) from glycolysis is used by the cytosolic enzyme glycerol-3-phosphate dehydrogenase [NAD(+)] to synthesize sn-glycerol 3-phosphate. Second, the mitochondrial outer membrane enzyme glycerol-3-phosphate acyltransferase esterifies an acyl-group to the sn-1 position of sn-glycerol 3-phosphate to form 1-acyl-sn-glycerol 3-phosphate (lysophosphatidic acid or LPA). Third, the enzyme 1-acyl-sn-glycerol-3-phosphate acyltransferase converts LPA into phosphatidic acid (PA or 1,2-diacyl-sn-glycerol 3-phosphate) by esterifying an acyl-group to the sn-2 position of the glycerol backbone. PA is then transferred to the inner mitochondrial membrane to continue cardiolipin synthesis. Fourth, magnesium-dependent phosphatidate cytidylyltransferase catalyzes the conversion of PA into CDP-diacylglycerol. Fifth, CDP-diacylglycerol--glycerol-3-phosphate 3-phosphatidyltransferase synthesizes phosphatidylglycerophosphate (PGP). Sixth, phosphatidylglycerophosphatase and protein-tyrosine phosphatase dephosphorylates PGP to form phosphatidylglycerol (PG). Last, cardiolipin synthase catalyzes the synthesis of cardiolipin by transferring a phosphatidyl group from a second CDP-diacylglycerol to PG. It requires a divalent metal cation cofactor. Newly synthesized cardiolipins undergo remodeling, a process carried out by the enzyme tafazzin. A mutated tafazzin gene disrupts this post-synthetic remodeling and causes Barth syndrome (BTHS), an X-linked human disease (PMID: 16973164). BTHS patients seem to lack acyl specificity and consequently, many potential cardiolipin species can exist (PMID: 16226238).

## Steps
1. NADH + Dihydroxyacetone phosphate + Hydrogen Ion => NAD + Glycerol 3-phosphate; catalysed by Glycerol-3-phosphate dehydrogenase [NAD(+)], cytoplasmic (GPD1)
2. Anteisotridecanoyl-CoA + Glycerol 3-phosphate => Coenzyme A + LPA(a-13:0/0:0); catalysed by Glycerol-3-phosphate acyltransferase 1, mitochondrial (GPAM)
3. LPA(a-13:0/0:0) + Isononadecanoyl-CoA => Coenzyme A + PA(a-13:0/i-19:0); catalysed by 1-acyl-sn-glycerol-3-phosphate acyltransferase epsilon (AGPAT5)
4. Cytidine triphosphate + PA(a-13:0/i-19:0) => CDP-DG(a-13:0/i-19:0) + Pyrophosphate; catalysed by Phosphatidate cytidylyltransferase 2 (CDS2); EC 2.7.7.41
5. CDP-DG(a-13:0/i-19:0) + Glycerol 3-phosphate => Cytidine monophosphate + PGP(a-13:0/i-19:0); catalysed by CDP-diacylglycerol--glycerol-3-phosphate 3-phosphatidyltransferase, mitochondrial (PGS1); EC 2.7.8.5
6. Water + PGP(a-13:0/i-19:0) => PG(a-13:0/i-19:0) + Phosphate; catalysed by Phosphatidylglycerophosphatase and protein-tyrosine phosphatase 1 (PTPMT1)
7. PG(a-13:0/i-19:0) + CDP-DG(i-21:0/i-16:0) => Cytidine monophosphate + CL(a-13:0/i-19:0/i-21:0/i-16:0); catalysed by Cardiolipin synthase (CRLS1)

## Linked pathways
Glycolysis via Dihydroxyacetone phosphate

## Proteins
Phosphatidate cytidylyltransferase 2 (CDS2, O95674); Cardiolipin synthase (CRLS1, Q9UJA2); CDP-diacylglycerol--glycerol-3-phosphate 3-phosphatidyltransferase, mitochondrial (PGS1, Q32NB8); Glycerol-3-phosphate acyltransferase 1, mitochondrial (GPAM, Q9HCL2); Glycerol-3-phosphate dehydrogenase [NAD(+)], cytoplasmic (GPD1, P21695); Phosphatidylglycerophosphatase and protein-tyrosine phosphatase 1 (PTPMT1, Q8WUK0); 1-acyl-sn-glycerol-3-phosphate acyltransferase epsilon (AGPAT5, Q9NUQ2)

## Metabolites
Anteisotridecanoyl-CoA; CDP-DG(a-13:0/i-19:0); CDP-DG(i-21:0/i-16:0); CL(a-13:0/i-19:0/i-21:0/i-16:0); Coenzyme A; Cytidine monophosphate; Cytidine triphosphate; Dihydroxyacetone phosphate; Glycerol 3-phosphate; Hydrogen Ion; Isononadecanoyl-CoA; LPA(a-13:0/0:0); NAD; NADH; PA(a-13:0/i-19:0); PG(a-13:0/i-19:0); PGP(a-13:0/i-19:0); Phosphate; Pyrophosphate; Water

## References
PMID 16678169, PMID 21173190, PMID 22409430, PMID 18238778, PMID 16460752, PMID 24549054, PMID 7772607, PMID 14702039, PMID 17974005